Metabolic pathways - Thrips palmi (melon thrips) (part 3 of 9)
KEGG pathway tpal01100
Organism: Thrips palmi (melon thrips) (Eukaryotes > Animals > Insects > other Insecta)
Genes are placed on KEGG's reference pathway by orthology. The organism may not use every step.

## Glycosaminoglycan biosynthesis, linkage tetrasaccharide (module M00057, complete in this genome)
3. (Gal)1 (Xyl)1 (Ser)1 <=> (Gal)2 (Xyl)1 (Ser)1. UDP-D-galactose + G00155 <=> UDP + G00156 (R05927, EC 2.4.1.134). Catalysed by galactosylxylosylprotein 3-beta-galactosyltransferase: 117643550.
4. (Gal)2 (Xyl)1 (Ser)1 <=> (Gal)2 (GlcA)1 (Xyl)1 (Ser)1. UDP-D-glucuronate + G00156 <=> UDP + G00157 (R05928, EC 2.4.1.135). Catalysed by galactosylgalactosylxylosylprotein 3-beta-glucuronosyltransferase 3: GlcAT-I (117641435).

## Glycine cleavage system (module M00621, complete in this genome)
1. Glycine + Lipoylprotein <=> [Protein]-S8-aminomethyldihydrolipoyllysine + CO2 (R03425, EC 1.4.4.2). Catalysed by glycine cleavage system P protein (glycine dehydrogenase): 117648455.
2. [Protein]-S8-aminomethyldihydrolipoyllysine + Tetrahydrofolate <=> Dihydrolipoylprotein + 5,10-Methylenetetrahydrofolate + Ammonia (R04125, EC 2.1.2.10). Catalysed by glycine cleavage system T protein (aminomethyltransferase): 117645115.
3. Dihydrolipoylprotein <=> Lipoylprotein. Dihydrolipoylprotein + NAD+ <=> Lipoylprotein + NADH + H+ (R03815, EC 1.8.1.4). Catalysed by dihydrolipoyl dehydrogenase: 117646925.
4. From the substrate of step 2: Glycine + Tetrahydrofolate <=> Ammonia + 5,10-Methylenetetrahydrofolate. Glycine + Tetrahydrofolate + NAD+ <=> 5,10-Methylenetetrahydrofolate + Ammonia + CO2 + NADH + H+ (R01221, EC 1.4.1.27). Catalysed by glycine cleavage system P protein (glycine dehydrogenase): 117648455; dihydrolipoyl dehydrogenase: 117646925; glycine cleavage system T protein (aminomethyltransferase): 117645115; glycine cleavage system H protein: ppl (117640538).

## Galactose degradation, Leloir pathway, galactose => alpha-D-glucose-1P (module M00632, complete in this genome)
1. D-Galactose <=> alpha-D-Galactose (R10619, EC 5.1.3.3). Catalysed by aldose 1-epimerase: 117639639, 117639744, 117648287, 117649497.
2. alpha-D-Galactose <=> alpha-D-Galactose 1-phosphate. ATP + alpha-D-Galactose <=> ADP + alpha-D-Galactose 1-phosphate (R01092, EC 2.7.1.6). Catalysed by galactokinase: 117649844.
3. alpha-D-Galactose 1-phosphate + UDP-glucose <=> UDP-alpha-D-galactose + D-Glucose 1-phosphate. UDP-glucose + alpha-D-Galactose 1-phosphate <=> D-Glucose 1-phosphate + UDP-alpha-D-galactose (R00955, EC 2.7.7.12). Catalysed by UDPglucose--hexose-1-phosphate uridylyltransferase: Galt (117652268).
4. UDP-alpha-D-galactose <=> UDP-glucose. UDP-glucose <=> UDP-alpha-D-galactose (R00291, EC 5.1.3.2). Catalysed by UDP-glucose 4-epimerase: 117643083, 117646595.

## Dermatan sulfate degradation (module M00076, complete in this genome)
1. Dermatan sulfate <=> (GalNAc)2 (GlcA)1 (LIdoA)1 (S)3. Reaction R07820. No gene is listed for this step.
2. (GalNAc)2 (GlcA)1 (LIdoA)1 (S)3 <=> (GalNAc)2 (GlcA)1 (LIdoA)1 (S)2. G13041 + H2O <=> G13042 + Sulfate (R07821, EC 3.1.6.13). Catalysed by iduronate 2-sulfatase: Ids.
3. (GalNAc)2 (GlcA)1 (LIdoA)1 (S)2 <=> (GalNAc)2 (GlcA)1 (S)2. G13042 + H2O <=> G12336 + L-Iduronic acid (R07822, EC 3.2.1.76). Catalysed by L-iduronidase: 117641078.
4. (GalNAc)2 (GlcA)1 (S)2 <=> (GalNAc)2 (GlcA)1 (S)1. G12336 + H2O <=> G13043 + Sulfate (R07823, EC 3.1.6.12). Catalysed by arylsulfatase B: 117640167, 117643805, 117645030, 117650869, 117651510.
5. (GalNAc)2 (GlcA)1 (S)1 <=> DWA-2. G13043 + H2O <=> DWA-2 + N-Acetylgalactosamine (R07824, EC 3.2.1.35). Catalysed by hyaluronoglucosaminidase: 117641770.

## Fatty acid biosynthesis, initiation (module M00082, complete in this genome)
1. Acetyl-CoA <=> Malonyl-CoA. ATP + Acetyl-CoA + HCO3- <=> ADP + Orthophosphate + Malonyl-CoA (R00742, EC 6.4.1.2). Catalysed by acetyl-CoA carboxylase / biotin carboxylase 1: ACC (117641556).
2. Malonyl-CoA <=> Malonyl-[acyl-carrier protein]. Malonyl-CoA + Acyl-carrier protein <=> CoA + Malonyl-[acyl-carrier protein] (R01626, EC 2.3.1.39, 2.3.1.85). Catalysed by [acyl-carrier-protein] S-malonyltransferase: beg (117653012); fatty acid synthase, animal type: 117639322, 117642648, 117643551, 117647203, 117647484, FASN1, 117651001.
3. From the substrate of step 1: Acetyl-CoA <=> Acetyl-[acyl-carrier protein]. Acetyl-CoA + Acyl-carrier protein <=> CoA + Acetyl-[acyl-carrier protein] (R01624, EC 2.3.1.85). Catalysed by fatty acid synthase, animal type: 117639322, 117642648, 117643551, 117647203, 117647484, FASN1, 117651001.
4. Acetyl-[acyl-carrier protein] + Malonyl-[acyl-carrier protein] <=> Acetoacetyl-[acp]. Reaction R04355 (117639322, 117642648, 117643551, 117647203, 117647484, FASN1, 117651001, 117644824), as in step 1 of module M00083.

## Triacylglycerol biosynthesis (module M00089, complete in this genome)
1. sn-Glycerol 3-phosphate <=> 1-Acyl-sn-glycerol 3-phosphate. sn-Glycerol 3-phosphate + Acyl-CoA <=> 1-Acyl-sn-glycerol 3-phosphate + CoA (R00851, EC 2.3.1.15). Catalysed by glycerol-3-phosphate O-acyltransferase 1/2: mino (117654073); glycerol-3-phosphate O-acyltransferase 3/4: Gpat4 (117641875).
2. 1-Acyl-sn-glycerol 3-phosphate <=> Phosphatidate. Phosphatidate + CoA <=> 1-Acyl-sn-glycerol 3-phosphate + Acyl-CoA (R02241, EC 2.3.1.51). Catalysed by lysophosphatidate acyltransferase: 117641675, 117645031; lysocardiolipin and lysophospholipid acyltransferase: 117649675; lysophosphatidic acid acyltransferase / lysophosphatidylinositol acyltransferase: 117644081; lysophosphatidiate acyltransferase: 117643603.
3. Phosphatidate <=> 1,2-Diacyl-sn-glycerol. Phosphatidate + H2O <=> 1,2-Diacyl-sn-glycerol + Orthophosphate (R02239, EC 3.1.3.4). Catalysed by phospholipid phosphatase: 117639289, 117642200, 117643070; phosphatidate phosphatase LPIN: Lpin (117652251).
4. 1,2-Diacyl-sn-glycerol <=> Triacylglycerol. Triacylglycerol + CoA <=> 1,2-Diacyl-sn-glycerol + Acyl-CoA (R02251, EC 2.3.1.20). Catalysed by diacylglycerol O-acyltransferase 1: 117645964, mdy (117647150); diacylglycerol O-acyltransferase 2: 117652671.

## UDP-GlcNAc biosynthesis, eukaryotes, Fru-6P => UDP-GlcNAc (module M00892, complete in this genome)
1. D-Fructose 6-phosphate <=> D-Glucosamine 6-phosphate. L-Glutamine + D-Fructose 6-phosphate <=> L-Glutamate + D-Glucosamine 6-phosphate (R00768, EC 2.6.1.16). Catalysed by glutamine---fructose-6-phosphate transaminase (isomerizing): 117643869.
2. D-Glucosamine 6-phosphate <=> N-Acetyl-D-glucosamine 6-phosphate. Acetyl-CoA + D-Glucosamine 6-phosphate <=> CoA + N-Acetyl-D-glucosamine 6-phosphate (R02058, EC 2.3.1.4). Catalysed by glucosamine-phosphate N-acetyltransferase: Gnpnat (117650727).
3. N-Acetyl-D-glucosamine 6-phosphate <=> N-Acetyl-alpha-D-glucosamine 1-phosphate (R08193, EC 5.4.2.3). Catalysed by phosphoacetylglucosamine mutase: nst (117653490).
4. N-Acetyl-alpha-D-glucosamine 1-phosphate <=> UDP-N-acetyl-alpha-D-glucosamine. UTP + N-Acetyl-alpha-D-glucosamine 1-phosphate <=> Diphosphate + UDP-N-acetyl-alpha-D-glucosamine (R00416, EC 2.7.7.23). Catalysed by UDP-N-acetylglucosamine/UDP-N-acetylgalactosamine diphosphorylase: 117642284, mmy (117652452).

## Proline metabolism (module M00972, complete in this genome)
1. L-Ornithine <=> L-Glutamate 5-semialdehyde. L-Ornithine + 2-Oxoglutarate <=> L-Glutamate 5-semialdehyde + L-Glutamate (R00667, EC 2.6.1.13). Catalysed by ornithine--oxo-acid transaminase: Oat (117646733).
2. L-Glutamate 5-semialdehyde <=> (S)-1-Pyrroline-5-carboxylate. L-Glutamate 5-semialdehyde <=> (S)-1-Pyrroline-5-carboxylate + H2O (R03314). Non-enzymatic.
3. (S)-1-Pyrroline-5-carboxylate <=> L-Proline. L-Proline + NAD+ <=> (S)-1-Pyrroline-5-carboxylate + NADH + H+ (R01248, EC 1.5.1.2). Catalysed by pyrroline-5-carboxylate reductase: P5cr (117650876), P5cr-2 (117654135). Alternatively: L-Proline + NADP+ <=> (S)-1-Pyrroline-5-carboxylate + NADPH + H+ (R01251, EC 1.5.1.2). Catalysed by pyrroline-5-carboxylate reductase: P5cr, P5cr-2.
4. L-Proline <=> (S)-1-Pyrroline-5-carboxylate. L-Proline + Quinone <=> (S)-1-Pyrroline-5-carboxylate + Hydroquinone (R01253, EC 1.5.5.2). Catalysed by proline dehydrogenase: slgA (117642087).

## GPI-anchor remodeling (module M00983, complete in this genome)
1. C22970 <=> C22971. C22970 + H2O <=> C22971 + Hexadecanoic acid (R13398, EC 3.-.-.-). Catalysed by GPI inositol-deacylase: 117646019.
2. C22971 <=> C22963. C22971 + H2O <=> C22963 + Ethanolamine phosphate (R13399, EC 3.1.-.-). Catalysed by ethanolamine phosphate phosphodiesterase: PGAP5 (117641346).
3. C22963 <=> C22964. C22963 + H2O <=> C22964 + Unsaturated fatty acid (R13394, EC 3.1.1.-). Catalysed by post-GPI attachment to proteins factor 3: PGAP3 (117646121).
4. C22964 <=> C22965. C22964 + Stearoyl-CoA <=> C22965 + CoA (R13396, EC 2.3.1.-). Catalysed by post-GPI attachment to proteins factor 2: 117644582, 117646320.

## Serine biosynthesis, glycerate-3P => serine (module M00020, complete in this genome)
1. 3-Phospho-D-glycerate <=> 3-Phosphonooxypyruvate. 3-Phospho-D-glycerate + NAD+ <=> 3-Phosphonooxypyruvate + NADH + H+ (R01513, EC 1.1.1.95). Catalysed by D-3-phosphoglycerate dehydrogenase / 2-oxoglutarate reductase: 117643602.
2. 3-Phosphonooxypyruvate <=> O-Phospho-L-serine. O-Phospho-L-serine + 2-Oxoglutarate <=> 3-Phosphonooxypyruvate + L-Glutamate (R04173, EC 2.6.1.52). Catalysed by phosphoserine aminotransferase: 117649523.
3. O-Phospho-L-serine <=> L-Serine. O-Phospho-L-serine + H2O <=> L-Serine + Orthophosphate (R00582, EC 3.1.3.3). Catalysed by phosphoserine phosphatase: aay (117651603).

## GABA (gamma-Aminobutyrate) shunt (module M00027, complete in this genome)
1. L-Glutamate <=> 4-Aminobutanoate. L-Glutamate <=> 4-Aminobutanoate + CO2 (R00261, EC 4.1.1.15). Catalysed by glutamate decarboxylase: Gad1 (117652070).
2. 4-Aminobutanoate <=> Succinate semialdehyde. 4-Aminobutanoate + 2-Oxoglutarate <=> Succinate semialdehyde + L-Glutamate (R01648, EC 2.6.1.19). Catalysed by 4-aminobutyrate aminotransferase / (S)-3-amino-2-methylpropionate transaminase: Gabat (117651523).
3. Succinate semialdehyde <=> Succinate. Succinate semialdehyde + NAD+ + H2O <=> Succinate + NADH + H+ (R00713, EC 1.2.1.24). Catalysed by succinate-semialdehyde dehydrogenase: Ssadh (117653049).

## C10-C20 isoprenoid biosynthesis, non-plant eukaryotes (module M00367, complete in this genome)
1. Dimethylallyl diphosphate + Isopentenyl diphosphate <=> Geranyl diphosphate. Dimethylallyl diphosphate + Isopentenyl diphosphate <=> Diphosphate + Geranyl diphosphate (R01658, EC 2.5.1.1). Catalysed by farnesyl diphosphate synthase: Fpps (117643176), 117643748, 117650578, 117652680; geranylgeranyl diphosphate synthase, type III: qm (117645074).
2. Geranyl diphosphate + Isopentenyl diphosphate <=> trans,trans-Farnesyl diphosphate. Geranyl diphosphate + Isopentenyl diphosphate <=> Diphosphate + trans,trans-Farnesyl diphosphate (R02003, EC 2.5.1.10). Catalysed by farnesyl diphosphate synthase: Fpps, 117643748, 117650578, 117652680; geranylgeranyl diphosphate synthase, type III: qm.
3. trans,trans-Farnesyl diphosphate + Isopentenyl diphosphate <=> Geranylgeranyl diphosphate. trans,trans-Farnesyl diphosphate + Isopentenyl diphosphate <=> Diphosphate + Geranylgeranyl diphosphate (R02061, EC 2.5.1.29). Catalysed by geranylgeranyl diphosphate synthase, type III: qm.

## Inositol phosphate metabolism, Ins(1,3,4)P3 => phytate (module M00132, complete in this genome)
1. 1D-myo-Inositol 1,3,4-trisphosphate <=> 1D-myo-Inositol 1,3,4,6-tetrakisphosphate. ATP + 1D-myo-Inositol 1,3,4-trisphosphate <=> ADP + 1D-myo-Inositol 1,3,4,6-tetrakisphosphate (R03429, EC 2.7.1.159). Catalysed by inositol-1,3,4-trisphosphate 5/6-kinase / inositol-tetrakisphosphate 1-kinase: 117641348.
2. 1D-myo-Inositol 1,3,4,6-tetrakisphosphate <=> 1D-myo-Inositol 1,3,4,5,6-pentakisphosphate. ATP + 1D-myo-Inositol 1,3,4,6-tetrakisphosphate <=> ADP + 1D-myo-Inositol 1,3,4,5,6-pentakisphosphate (R03478, EC 2.7.1.140). Catalysed by inositol-polyphosphate multikinase: Ipk2 (117646859).
3. 1D-myo-Inositol 1,3,4,5,6-pentakisphosphate <=> Phytic acid. Phytic acid + ADP <=> 1D-myo-Inositol 1,3,4,5,6-pentakisphosphate + ATP (R05202, EC 2.7.1.158). Catalysed by inositol-pentakisphosphate 2-kinase: Ipk1 (117651515).

## Glycosaminoglycan biosynthesis, heparan sulfate backbone (module M00059, complete in this genome)
1. (Gal)2 (GlcA)1 (Xyl)1 (Ser)1 <=> (Gal)2 (GlcA)1 (GlcNAc)1 (Xyl)1 (Ser)1. UDP-N-acetyl-D-glucosamine + G00157 <=> UDP + G00162 (R05930, EC 2.4.1.223). Catalysed by alpha-1,4-N-acetylglucosaminyltransferase EXTL3: botv (117650602).
2. (Gal)2 (GlcA)1 (GlcNAc)1 (Xyl)1 (Ser)1 <=> (Gal)2 (GlcA)2 (GlcNAc)1 (Xyl)1 (Ser)1. UDP-D-glucuronate + G00162 <=> UDP + G00163 (R05935, EC 2.4.1.225). Catalysed by glucuronyl/N-acetylglucosaminyl transferase EXT1: ttv (117652466); glucuronyl/N-acetylglucosaminyl transferase EXT2: sotv (117652175).
3. (Gal)2 (GlcA)2 (GlcNAc)1 (Xyl)1 (Ser)1 <=> (Gal)2 (GlcA)2 (GlcNAc)2 (Xyl)1 (Ser)1. UDP-N-acetyl-D-glucosamine + G00163 <=> UDP + G00164 (R05936, EC 2.4.1.224). Catalysed by alpha-1,4-N-acetylglucosaminyltransferase EXTL3: botv.

## Proline biosynthesis, glutamate => proline (module M00015, complete in this genome)
1. L-Glutamate <=> L-Glutamyl 5-phosphate. ATP + L-Glutamate <=> ADP + L-Glutamyl 5-phosphate (R00239, EC 2.7.2.11). Catalysed by delta-1-pyrroline-5-carboxylate synthetase: P5CS (117647681).
2. L-Glutamyl 5-phosphate <=> L-Glutamate 5-semialdehyde. L-Glutamate 5-semialdehyde + Orthophosphate + NADP+ <=> L-Glutamyl 5-phosphate + NADPH + H+ (R03313, EC 1.2.1.41). Catalysed by delta-1-pyrroline-5-carboxylate synthetase: P5CS.
3. L-Glutamate 5-semialdehyde <=> (S)-1-Pyrroline-5-carboxylate. L-Glutamate 5-semialdehyde <=> (S)-1-Pyrroline-5-carboxylate + H2O (R03314). Non-enzymatic.
4. (S)-1-Pyrroline-5-carboxylate <=> L-Proline. Reaction R01251 (P5cr, P5cr-2), as in step 3 of module M00972.

## Acylglycerol degradation (module M00098, complete in this genome)
1. Triacylglycerol <=> 1,2-Diacyl-sn-glycerol. Triacylglycerol + H2O <=> 1,2-Diacyl-sn-glycerol + Fatty acid (R02250, EC 3.1.1.3). Catalysed by pancreatic triacylglycerol lipase: 117639280, 117650288; pancreatic lipase-related protein 1: 117638954, 117639019, 117647088, 117649322; pancreatic lipase-related protein 2: 117645425.
2. 1,2-Diacyl-sn-glycerol <=> 1-Acylglycerol. 1,2-Diacyl-sn-glycerol + H2O <=> 1-Acylglycerol + Fatty acid (R02687, EC 3.1.1.3). Catalysed by pancreatic triacylglycerol lipase: 117639280, 117650288; pancreatic lipase-related protein 1: 117638954, 117639019, 117647088, 117649322; pancreatic lipase-related protein 2: 117645425.
3. 1-Acylglycerol <=> Glycerol. 1-Acylglycerol + H2O <=> Glycerol + Fatty acid (R01351, EC 3.1.1.23). Catalysed by abhydrolase domain-containing protein 16A: 117653975.

## UDP-Glc biosynthesis, Glc => UDP-Glc (module M00549, complete in this genome)
1. alpha-D-Glucose <=> alpha-D-Glucose 6-phosphate. Reaction R01786 (Hex-A, 117647074), as in step 1 of module M00001.
2. alpha-D-Glucose 6-phosphate <=> D-Glucose 1-phosphate. D-Glucose 1-phosphate <=> alpha-D-Glucose 6-phosphate (R00959, EC 5.4.2.2). Catalysed by phosphoglucomutase: Pgm1 (117640545); phosphoglucomutase / phosphopentomutase: Pgm2a (117653785).
3. D-Glucose 1-phosphate <=> UDP-glucose. UTP + D-Glucose 1-phosphate <=> Diphosphate + UDP-glucose (R00289, EC 2.7.7.9). Catalysed by UTP--glucose-1-phosphate uridylyltransferase: 117641449, UGP (117649767).

## Phosphatidylethanolamine (PE) biosynthesis, ethanolamine => PE (module M00092, complete in this genome)
1. Ethanolamine <=> Ethanolamine phosphate. ATP + Ethanolamine <=> ADP + Ethanolamine phosphate (R01468, EC 2.7.1.82). Catalysed by ethanolamine kinase: eas (117646964); choline/ethanolamine kinase: 117640943.
2. Ethanolamine phosphate <=> CDP-ethanolamine. CTP + Ethanolamine phosphate <=> Diphosphate + CDP-ethanolamine (R02038, EC 2.7.7.14). Catalysed by ethanolamine-phosphate cytidylyltransferase: Pect (117650218).
3. CDP-ethanolamine <=> Phosphatidylethanolamine. CDP-ethanolamine + 1,2-Diacyl-sn-glycerol <=> CMP + Phosphatidylethanolamine (R02057, EC 2.7.8.1). Catalysed by ethanolaminephosphotransferase: bbc (117643082), 117645653.

## Glycogen biosynthesis, glucose-1P => glycogen/starch (module M00854, complete in this genome)
1. D-Glucose 1-phosphate <=> UDP-glucose. Reaction R00289 (117641449, UGP), as in step 3 of module M00549.
2. UDP-glucose <=> Amylose. UDP-glucose + Amylose <=> UDP + Amylose (R00292, EC 2.4.1.11). Catalysed by glycogen synthase: GlyS (117649714); glycogenin: 117640837.
3. From the substrate of step 1: D-Glucose 1-phosphate <=> ADP-glucose. Reaction R00948. No gene is listed for this step.
4. ADP-glucose <=> Amylose. Reaction R02421. No gene is listed for this step.
5. Amylose <=> Starch (R02110, EC 2.4.1.18). Catalysed by 1,4-alpha-glucan branching enzyme: AGBE (117651504).

## Lipoic acid biosynthesis, animals and bacteria, octanoyl-ACP => dihydrolipoyl-H => dihydrolipoyl-E2 (module M00883, complete in this genome)
1. Octanoyl-[acp] <=> [Glycine cleavage system H]-N6-octanoyl-L-lysine. Octanoyl-[acp] + Glycine cleavage system H <=> [Glycine cleavage system H]-N6-octanoyl-L-lysine + Acyl-carrier protein (R12428, EC 2.3.1.181). Catalysed by lipoyl(octanoyl) transferase 2: Lipt2 (117641552).
2. [Glycine cleavage system H]-N6-octanoyl-L-lysine <=> Dihydrolipoylprotein. [Glycine cleavage system H]-N6-octanoyl-L-lysine + [Fe-S] cluster scaffold protein carrying a [4Fe-4S]2+ cluster + 2 S-Adenosyl-L-methionine + 2 Reduced [2Fe-2S] ferredoxin + 8 H+ <=> Dihydrolipoylprotein + [Fe-S] cluster scaffold protein + 2 Hydrogen sulfide + 4 Fe2+ + 2 L-Methionine + 2 5'-Deoxyadenosine + 2 Oxidized [2Fe-2S] ferredoxin (R12424, EC 2.8.1.8). Catalysed by lipoyl synthase: Las (117647552).
3. Dihydrolipoylprotein <=> Enzyme N6-(dihydrolipoyl)lysine. Dihydrolipoylprotein + Lipoyl-carrier protein E2 <=> Glycine cleavage system H + Enzyme N6-(dihydrolipoyl)lysine (R12432, EC 2.3.1.204). Catalysed by lipoyltransferase 1: Lipt1 (117652645).

## Molting hormone biosynthesis, insects, 2,22,25-trideoxyecdysone => ecdysone => 20-hydroxyecdysone (module M01013, complete in this genome)
1. 2,22,25-Trideoxyecdysone <=> 2,22-Dideoxyecdysone (R08133, EC 1.14.-.-). Catalysed by ecdysteroid 25-hydroxylase: phtm (117651720).
2. 2,22-Dideoxyecdysone <=> 2-Deoxyecdysone. 2,22-Dideoxyecdysone + Oxygen + 2 Reduced adrenal ferredoxin + 2 H+ <=> 2-Deoxyecdysone + 2 Oxidized adrenal ferredoxin + H2O (R08134, EC 1.14.15.44). Catalysed by 3-dehydro-2,22-dideoxyecdysone 22-hydroxylase: 117640519, 117647070.
3. 2-Deoxyecdysone <=> Ecdysone (R08135, EC 1.14.-.-). Catalysed by ecdysteroid 2-hydroxylase: sad (117652092).
4. Ecdysone <=> 20-Hydroxyecdysone. Ecdysone + Reduced acceptor + Oxygen <=> 20-Hydroxyecdysone + Acceptor + H2O (R02374, EC 1.14.99.22). Catalysed by ecdysone 20-monooxygenase: shd (117649332).

## GDP-Man biosynthesis, Man => GDP-Man (module M01015, complete in this genome)
1. D-Mannose <=> D-Mannose 6-phosphate. ATP + D-Mannose <=> ADP + D-Mannose 6-phosphate (R01326, EC 2.7.1.1). Catalysed by hexokinase: Hex-A, 117647074.
2. D-Mannose 6-phosphate <=> D-Mannose 1-phosphate (R01818, EC 5.4.2.8). Catalysed by phosphomannomutase: Pmm2 (117649678).
3. D-Mannose 1-phosphate <=> GDP-mannose. GTP + D-Mannose 1-phosphate <=> Diphosphate + GDP-mannose (R00885, EC 2.7.7.13). Catalysed by mannose-1-phosphate guanylyltransferase: Gmppb (117641795), Gmppa (117654332).

## Polyamine biosynthesis, arginine => ornithine => putrescine (module M00134, complete in this genome)
1. L-Arginine <=> L-Ornithine. L-Arginine + H2O <=> L-Ornithine + Urea (R00551, EC 3.5.3.1). Catalysed by arginase: arg (117645025).
2. L-Ornithine <=> Putrescine. L-Ornithine <=> Putrescine + CO2 (R00670, EC 4.1.1.17). Catalysed by ornithine decarboxylase: 117649424, 117650608.

## Glutathione biosynthesis, glutamate => glutathione (module M00118, complete in this genome)
1. L-Glutamate <=> gamma-L-Glutamyl-L-cysteine. ATP + L-Glutamate + L-Cysteine <=> ADP + Orthophosphate + gamma-L-Glutamyl-L-cysteine (R00894, EC 6.3.2.2). Catalysed by glutamate---cysteine ligase catalytic subunit: Gclc (117639937); glutamate---cysteine ligase regulatory subunit: Gclm (117638961).
2. gamma-L-Glutamyl-L-cysteine <=> Glutathione. ATP + gamma-L-Glutamyl-L-cysteine + Glycine <=> ADP + Orthophosphate + Glutathione (R00497, EC 6.3.2.3). Catalysed by glutathione synthase: 117654522.

## Sphingosine degradation (module M00100, complete in this genome)
1. Sphingosine <=> Sphingosine 1-phosphate. Sphingosine + ATP <=> Sphingosine 1-phosphate + ADP (R01926, EC 2.7.1.91). Catalysed by sphingosine kinase: 117650374.
2. Sphingosine 1-phosphate <=> Ethanolamine phosphate. Sphingosine 1-phosphate <=> Ethanolamine phosphate + Hexadecenal (R06516, EC 4.1.2.27). Catalysed by sphinganine-1-phosphate aldolase: Sply (117644148).

## Glycogen degradation, glycogen => glucose-6P (module M00855, complete in this genome)
1. Starch <=> D-Glucose 1-phosphate. Starch + Orthophosphate <=> Amylose + D-Glucose 1-phosphate (R02111, EC 2.4.1.1). Catalysed by glycogen phosphorylase: 117653925; glycogen debranching enzyme: 117645562.
2. D-Glucose 1-phosphate <=> D-Glucose 6-phosphate (R08639, EC 5.4.2.2). Catalysed by phosphoglucomutase: Pgm1.

## GDP-L-Fuc biosynthesis, GDP-Man => GDP-L-Fuc (module M01016, complete in this genome)
1. GDP-mannose <=> GDP-4-dehydro-6-deoxy-D-mannose. GDP-mannose <=> GDP-4-dehydro-6-deoxy-D-mannose + H2O (R00888, EC 4.2.1.47). Catalysed by GDPmannose 4,6-dehydratase: Gmd (117639845).
2. GDP-4-dehydro-6-deoxy-D-mannose <=> GDP-L-fucose. GDP-L-fucose + NADP+ <=> GDP-4-dehydro-6-deoxy-D-mannose + NADPH + H+ (R05692, EC 1.1.1.271). Catalysed by GDP-L-fucose synthase: Gmer (117641403).

## N-glycan precursor biosynthesis (module M00055, partly present)
1. Dolichyl phosphate <=> N-Acetyl-D-glucosaminyldiphosphodolichol. UDP-N-acetyl-alpha-D-glucosamine + Dolichyl phosphate <=> UMP + N-Acetyl-D-glucosaminyldiphosphodolichol (R05969, EC 2.7.8.15). Catalysed by UDP-N-acetylglucosamine--dolichyl-phosphate N-acetylglucosaminephosphotransferase: Alg7 (117649829).
2. N-Acetyl-D-glucosaminyldiphosphodolichol <=> N,N'-Chitobiosyldiphosphodolichol. UDP-N-acetyl-D-glucosamine + N-Acetyl-D-glucosaminyldiphosphodolichol <=> UDP + N,N'-Chitobiosyldiphosphodolichol (R05970, EC 2.4.1.141). Catalysed by beta-1,4-N-acetylglucosaminyltransferase: Alg14 (117644409).
3. N,N'-Chitobiosyldiphosphodolichol <=> (GlcNAc)2 (Man)1 (PP-Dol)1. GDP-D-mannose + N,N'-Chitobiosyldiphosphodolichol <=> GDP + G00003 (R05972, EC 2.4.1.142). Catalysed by beta-1,4-mannosyltransferase: Alg1 (117653989).
4. (GlcNAc)2 (Man)1 (PP-Dol)1 <=> (GlcNAc)2 (Man)2 (PP-Dol)1. GDP-D-mannose + G00003 <=> GDP + G00004 (R05973, EC 2.4.1.132). Catalysed by alpha-1,3/alpha-1,6-mannosyltransferase: Alg2 (117652725).
5. (GlcNAc)2 (Man)2 (PP-Dol)1 <=> (GlcNAc)2 (Man)3 (PP-Dol)1. GDP-D-mannose + G00004 <=> GDP + G00005 (R06238, EC 2.4.1.257). Catalysed by alpha-1,3/alpha-1,6-mannosyltransferase: Alg2.
6. (GlcNAc)2 (Man)3 (PP-Dol)1 <=> (GlcNAc)2 (Man)4 (PP-Dol)1. G00005 + GDP-D-mannose <=> G10526 + GDP (R06127, EC 2.4.1.131). Catalysed by alpha-1,2-mannosyltransferase: Alg11 (117649944).
7. (GlcNAc)2 (Man)4 (PP-Dol)1 <=> (GlcNAc)2 (Man)5 (PP-Dol)1. G10526 + GDP-D-mannose <=> G00006 + GDP (R06128, EC 2.4.1.131). Catalysed by alpha-1,2-mannosyltransferase: Alg11.
8. (GlcNAc)2 (Man)5 (PP-Dol)1 <=> (GlcNAc)2 (Man)6 (PP-Dol)1. Dolichyl phosphate D-mannose + G00006 <=> Dolichyl phosphate + G10595 (R06258, EC 2.4.1.258). Catalysed by alpha-1,3-mannosyltransferase: Alg3 (117653890).
9. (GlcNAc)2 (Man)6 (PP-Dol)1 <=> (GlcNAc)2 (Man)7 (PP-Dol)1. Dolichyl phosphate D-mannose + G10595 <=> Dolichyl phosphate + G10596 (R06259, EC 2.4.1.259). Catalysed by alpha-1,2-mannosyltransferase: Alg9 (117644115).
10. (GlcNAc)2 (Man)7 (PP-Dol)1 <=> (GlcNAc)2 (Man)8 (PP-Dol)1. Reaction R06260. No gene is listed for this step.
11. (GlcNAc)2 (Man)8 (PP-Dol)1 <=> (GlcNAc)2 (Man)9 (PP-Dol)1. Dolichyl phosphate D-mannose + G10597 <=> Dolichyl phosphate + G00007 (R06261, EC 2.4.1.261). Catalysed by alpha-1,2-mannosyltransferase: Alg9.
12. From the substrate of step 1: Dolichyl phosphate <=> Dolichyl beta-D-glucosyl phosphate. UDP-glucose + Dolichyl phosphate <=> UDP + Dolichyl beta-D-glucosyl phosphate (R01005, EC 2.4.1.117). Catalysed by dolichyl-phosphate beta-glucosyltransferase: wol (117642090).
13. Dolichyl beta-D-glucosyl phosphate + (GlcNAc)2 (Man)9 (PP-Dol)1 <=> (Glc)1 (GlcNAc)2 (Man)9 (PP-Dol)1. Dolichyl D-glucosyl phosphate + G00007 <=> Dolichyl phosphate + G10598 (R06262, EC 2.4.1.267). Catalysed by alpha-1,3-glucosyltransferase: gny (117642771).
14. (Glc)1 (GlcNAc)2 (Man)9 (PP-Dol)1 <=> (Glc)2 (GlcNAc)2 (Man)9 (PP-Dol)1. Dolichyl D-glucosyl phosphate + G10598 <=> Dolichyl phosphate + G10599 (R06263, EC 2.4.1.265). Catalysed by alpha-1,3-glucosyltransferase: xit (117644476).
15. (Glc)2 (GlcNAc)2 (Man)9 (PP-Dol)1 <=> (Glc)3 (GlcNAc)2 (Man)9 (PP-Dol)1. Dolichyl D-glucosyl phosphate + G10599 <=> Dolichyl phosphate + G00008 (R06264, EC 2.4.1.256). Catalysed by alpha-1,2-glucosyltransferase: Alg10 (117651570).

## Citrate cycle (TCA cycle, Krebs cycle) (module M00009, partly present)
1. Acetyl-CoA + Oxaloacetate <=> Citrate. Reaction R00351 (kdn), as in step 1 of module M00010.
2. Citrate <=> Isocitrate. Reaction R01325 (117646082), as in step 2 of module M00010. Then: Reaction R01900 (117646082), as in step 2 of module M00010. Alternatively: Reaction R01324 (117646082), as in step 2 of module M00010.
3. Isocitrate <=> 2-Oxoglutarate. Reaction R01899 (117644118, Idh), as in step 3 of module M00010. Then: Reaction R00268 (117644118, Idh), as in step 3 of module M00010. Alternatively: Reaction R00267 (117644118, Idh), as in step 3 of module M00010. Alternatively: Reaction R00709 (Idh3g, Idh3a, Idh3b), as in step 3 of module M00010.
4. 2-Oxoglutarate + Enzyme N6-(lipoyl)lysine => [Dihydrolipoyllysine-residue succinyltransferase] S-succinyldihydrolipoyllysine. 2-Oxoglutarate + Thiamin diphosphate <=> 3-Carboxy-1-hydroxypropyl-ThPP + CO2 (R00621, EC 1.2.4.2). Catalysed by 2-oxoglutarate dehydrogenase E1 component: Nc73EF (117644146). Then: 3-Carboxy-1-hydroxypropyl-ThPP + Enzyme N6-(lipoyl)lysine <=> [Dihydrolipoyllysine-residue succinyltransferase] S-succinyldihydrolipoyllysine + Thiamin diphosphate (R03316, EC 1.2.4.2). Catalysed by 2-oxoglutarate dehydrogenase E1 component: Nc73EF. Alternatively: 2-Oxoglutarate + Enzyme N6-(lipoyl)lysine <=> [Dihydrolipoyllysine-residue succinyltransferase] S-succinyldihydrolipoyllysine + CO2 (R01700, EC 1.2.4.2). Catalysed by 2-oxoglutarate dehydrogenase E1 component: Nc73EF.
5. [Dihydrolipoyllysine-residue succinyltransferase] S-succinyldihydrolipoyllysine => Succinyl-CoA + Enzyme N6-(dihydrolipoyl)lysine. Succinyl-CoA + Enzyme N6-(dihydrolipoyl)lysine <=> CoA + [Dihydrolipoyllysine-residue succinyltransferase] S-succinyldihydrolipoyllysine (R02570, EC 2.3.1.61). Catalysed by 2-oxoglutarate dehydrogenase E2 component (dihydrolipoamide succinyltransferase): 117640733.
6. Enzyme N6-(dihydrolipoyl)lysine <=> Enzyme N6-(lipoyl)lysine. Reaction R07618 (117646925), as in step 7 of module M00032.
7. Succinyl-CoA <=> Succinate. GTP + Succinate + CoA <=> GDP + Orthophosphate + Succinyl-CoA (R00432, EC 6.2.1.4). Catalysed by succinyl-CoA synthetase alpha subunit: Scsalpha1 (117647271); succinyl-CoA synthetase beta subunit: ScsbetaG (117639288), ScsbetaA (117641565). Alternatively: ITP + Succinate + CoA <=> IDP + Orthophosphate + Succinyl-CoA (R00727, EC 6.2.1.4). Catalysed by succinyl-CoA synthetase alpha subunit: Scsalpha1; succinyl-CoA synthetase beta subunit: ScsbetaG, ScsbetaA.
8. Succinate <=> Fumarate. Quinone + Succinate <=> Hydroquinone + Fumarate (R02164, EC 1.3.5.1). Catalysed by succinate dehydrogenase (ubiquinone) flavoprotein subunit: SdhA (117648093); succinate dehydrogenase (ubiquinone) iron-sulfur subunit: SdhB (117649130); succinate dehydrogenase (ubiquinone) membrane anchor subunit: SdhD (117650331).
9. Fumarate <=> (S)-Malate. (S)-Malate <=> Fumarate + H2O (R01082, EC 4.2.1.2). Catalysed by fumarate hydratase, class II: 117643682.
10. (S)-Malate <=> Oxaloacetate. (S)-Malate + NAD+ <=> Oxaloacetate + NADH + H+ (R00342, EC 1.1.1.37). Catalysed by malate dehydrogenase: Mdh1 (117653017); malate dehydrogenase: Mdh2 (117643149).

## De novo purine biosynthesis, PRPP + glutamine => IMP (module M00048, partly present)
1. 5-Phospho-alpha-D-ribose 1-diphosphate + L-Glutamine <=> 5-Phosphoribosylamine. 5-Phosphoribosylamine + Diphosphate + L-Glutamate <=> L-Glutamine + 5-Phospho-alpha-D-ribose 1-diphosphate + H2O (R01072, EC 2.4.2.14). Catalysed by amidophosphoribosyltransferase: 117640816, 117654452.
2. 5-Phosphoribosylamine <=> 5'-Phosphoribosylglycinamide. ATP + 5-Phosphoribosylamine + Glycine <=> ADP + Orthophosphate + 5'-Phosphoribosylglycinamide (R04144, EC 6.3.4.13). Catalysed by phosphoribosylamine--glycine ligase / phosphoribosylglycinamide formyltransferase / phosphoribosylformylglycinamidine cyclo-ligase: Gart (117645972).
3. 5'-Phosphoribosylglycinamide <=> 5'-Phosphoribosyl-N-formylglycinamide. 10-Formyltetrahydrofolate + 5'-Phosphoribosylglycinamide <=> Tetrahydrofolate + 5'-Phosphoribosyl-N-formylglycinamide (R04325, EC 2.1.2.2). Catalysed by phosphoribosylamine--glycine ligase / phosphoribosylglycinamide formyltransferase / phosphoribosylformylglycinamidine cyclo-ligase: Gart.
4. 5'-Phosphoribosyl-N-formylglycinamide <=> 2-(Formamido)-N1-(5'-phosphoribosyl)acetamidine. ATP + 5'-Phosphoribosyl-N-formylglycinamide + L-Glutamine + H2O <=> ADP + Orthophosphate + 2-(Formamido)-N1-(5'-phosphoribosyl)acetamidine + L-Glutamate (R04463, EC 6.3.5.3). Catalysed by phosphoribosylformylglycinamidine synthase: Pfas (117646740).
5. 2-(Formamido)-N1-(5'-phosphoribosyl)acetamidine <=> Aminoimidazole ribotide. ATP + 2-(Formamido)-N1-(5'-phosphoribosyl)acetamidine <=> ADP + Orthophosphate + Aminoimidazole ribotide (R04208, EC 6.3.3.1). Catalysed by phosphoribosylamine--glycine ligase / phosphoribosylglycinamide formyltransferase / phosphoribosylformylglycinamidine cyclo-ligase: Gart.
6. Aminoimidazole ribotide <=> 5-Carboxyamino-1-(5-phospho-D-ribosyl)imidazole. Reaction R07404. No gene is listed for this step.
7. 5-Carboxyamino-1-(5-phospho-D-ribosyl)imidazole <=> 1-(5-Phospho-D-ribosyl)-5-amino-4-imidazolecarboxylate. Reaction R07405. No gene is listed for this step.
- Alternative to steps 6-7: Aminoimidazole ribotide <=> 1-(5-Phospho-D-ribosyl)-5-amino-4-imidazolecarboxylate. 1-(5-Phospho-D-ribosyl)-5-amino-4-imidazolecarboxylate <=> Aminoimidazole ribotide + CO2 (R04209, EC 4.1.1.21). Catalysed by phosphoribosylaminoimidazole carboxylase / phosphoribosylaminoimidazole-succinocarboxamide synthase: Paics (117640819).
8. 1-(5-Phospho-D-ribosyl)-5-amino-4-imidazolecarboxylate <=> 1-(5'-Phosphoribosyl)-5-amino-4-(N-succinocarboxamide)-imidazole. ATP + 1-(5-Phospho-D-ribosyl)-5-amino-4-imidazolecarboxylate + L-Aspartate <=> ADP + Orthophosphate + 1-(5'-Phosphoribosyl)-5-amino-4-(N-succinocarboxamide)-imidazole (R04591, EC 6.3.2.6). Catalysed by phosphoribosylaminoimidazole carboxylase / phosphoribosylaminoimidazole-succinocarboxamide synthase: Paics.
9. 1-(5'-Phosphoribosyl)-5-amino-4-(N-succinocarboxamide)-imidazole <=> 1-(5'-Phosphoribosyl)-5-amino-4-imidazolecarboxamide. Reaction R04559. No gene is listed for this step.
10. 1-(5'-Phosphoribosyl)-5-amino-4-imidazolecarboxamide <=> 1-(5'-Phosphoribosyl)-5-formamido-4-imidazolecarboxamide. 10-Formyltetrahydrofolate + 1-(5'-Phosphoribosyl)-5-amino-4-imidazolecarboxamide <=> Tetrahydrofolate + 1-(5'-Phosphoribosyl)-5-formamido-4-imidazolecarboxamide (R04560, EC 2.1.2.3). Catalysed by phosphoribosylaminoimidazolecarboxamide formyltransferase / IMP cyclohydrolase: 117649024.
11. 1-(5'-Phosphoribosyl)-5-formamido-4-imidazolecarboxamide <=> IMP. IMP + H2O <=> 1-(5'-Phosphoribosyl)-5-formamido-4-imidazolecarboxamide (R01127, EC 3.5.4.10). Catalysed by phosphoribosylaminoimidazolecarboxamide formyltransferase / IMP cyclohydrolase: 117649024.

## Photorespiration (module M00532, partly present)
1. D-Ribulose 1,5-bisphosphate <=> 2-Phosphoglycolate + 3-Phospho-D-glycerate. Reaction R03140. No gene is listed for this step.
2. 2-Phosphoglycolate <=> Glycolate. 2-Phosphoglycolate + H2O <=> Glycolate + Orthophosphate (R01334, EC 3.1.3.18). Catalysed by phosphoglycolate phosphatase: 117652338.
3. Glycolate + Oxygen <=> Glyoxylate + Hydrogen peroxide (R00475, EC 1.1.3.15). Catalysed by (S)-2-hydroxy-acid oxidase: Hao (117639887).
4. Hydrogen peroxide => Oxygen. 2 Hydrogen peroxide <=> Oxygen + 2 H2O (R00009, EC 1.11.1.6). Catalysed by catalase: 117653684.
5. From the product of step 3: Glyoxylate + L-Glutamate <=> 2-Oxoglutarate + Glycine. Glycine + 2-Oxoglutarate <=> Glyoxylate + L-Glutamate (R00372, EC 2.6.1.44). Catalysed by alanine-glyoxylate transaminase / (R)-3-amino-2-methylpropionate-pyruvate transaminase: 117645061; alanine-glyoxylate transaminase / serine-glyoxylate transaminase / serine-pyruvate transaminase: 117649418, 117649419.
- Alternative to step 5: Glyoxylate <=> Glycine. L-Alanine + Glyoxylate <=> Pyruvate + Glycine (R00369, EC 2.6.1.44). Catalysed by alanine-glyoxylate transaminase / (R)-3-amino-2-methylpropionate-pyruvate transaminase: 117645061; alanine-glyoxylate transaminase / serine-glyoxylate transaminase / serine-pyruvate transaminase: 117649418, 117649419.
6. Glycine <=> L-Serine. Reaction R00945 (Shmt, 117653984), as in step 1 of module M00141.
